AGORA2 Cronobacter sakazakii 680: genome-scale metabolic model of Cronobacter sakazakii 680 (version 2.01)
AGORA2 reconstructs the metabolism of human-associated microbes: drafts from KBase/ModelSEED refined with the DEMETER pipeline (Heinken et al. 2023, PMID 36658342).

The model has 2001 reactions, 1910 metabolites and 1047 genes. Metabolites by compartment: cytosol 1550, extracellular space 180, periplasm 180.

Subsystems (reactions, genes):
- Transport, periplasmatic: 383, 0
- Exchange/demand reaction: 191, 100
- Glycerophospholipid metabolism: 161, 55
- Fatty acid synthesis: 124, 16
- Nucleotide interconversion: 75, 59
- Glycolysis/gluconeogenesis: 39, 73
- Xenobiotics metabolism: 39, 34
- Arginine and proline metabolism: 37, 62
- Cell wall biosynthesis: 37, 32
- Methionine and cysteine metabolism: 33, 42
- Lipopolysaccharide biosynthesis: 31, 28
- Valine, leucine, and isoleucine metabolism: 29, 29
- Pentose phosphate pathway: 28, 40
- Reactions with no subsystem: 27, 15
- Pyruvate metabolism: 26, 52
- Fructose and mannose metabolism: 26, 44
- Folate metabolism: 25, 25
- Pentose and glucuronate interconversions: 25, 43
- Citric acid cycle: 23, 31
- Flavonoid, isoflavonoid, and polyphenol metabolism: 23, 22
- NAD metabolism: 22, 24
- Ubiquinone and other terpenoid-quinone biosynthesis: 21, 19
- Starch and sucrose metabolism: 21, 32
- Glycine, serine, alanine, and threonine metabolism: 20, 44
- Aminosugar metabolism: 19, 28
- Fatty acid oxidation: 18, 17
- Peptide metabolism: 18, 4
- Miscellaneous: 17, 33
- Terpenoid backbone biosynthesis: 17, 17
- Tryptophan metabolism: 16, 21
- Pyrimidine catabolism: 15, 15
- Inositol phosphate metabolism: 15, 12
- Purine catabolism: 14, 16
- Vitamin B2 metabolism: 14, 17
- Vitamin B12 metabolism: 13, 8
- Phenylalanine metabolism: 13, 26
- CoA synthesis: 12, 15
- Vitamin B6 metabolism: 12, 15
- Glutathione metabolism: 12, 16
- Drug metabolism: 12, 3
- Purine synthesis: 12, 16
- Galactose metabolism: 12, 20
- Propanoate metabolism: 11, 19
- Lysine metabolism: 11, 16
- Glyoxylate and dicarboxylate metabolism: 10, 18
- Sulfur metabolism: 10, 17
- N-glycan degradation: 10, 16
- Alanine and aspartate metabolism: 10, 19
- Histidine metabolism: 10, 16
- Glutamate metabolism: 9, 14
- Sphingolipid metabolism: 9, 10
- Thiamine metabolism: 9, 13
- Pyrimidine synthesis: 9, 23
- Butanoate metabolism: 7, 8
- Beta-alanine metabolism: 7, 14
- Urea cycle: 7, 15
- Plant polysaccharide degradation: 7, 7
- Nucleotide sugar metabolism: 6, 9
- Biotin metabolism: 6, 12
- Heme synthesis: 6, 6
- Ascorbate and aldarate metabolism: 5, 5
- Tyrosine metabolism: 5, 17
- Methane metabolism: 5, 6
- Cholesterol metabolism: 5, 8
- O-glycan degradation: 5, 7
- Toluene degradation: 4, 4
- Phenylpropanoid biosynthesis: 4, 2
- Geraniol degradation: 4, 9
- Nitrogen metabolism: 4, 4
- Vitamin A metabolism: 4, 11
- Selenoamino acid metabolism: 4, 7
- Zeatin biosynthesis: 3, 4
- Fluorobenzoate degradation: 3, 1
- Aminobenzoate degradation: 3, 5
- Steroid metabolism: 3, 4
- Nucleotide salvage pathway: 3, 5
- Benzoate degradation: 3, 3
- Tetrahydrobiopterin metabolism: 3, 2
- Squalene and cholesterol synthesis: 3, 5
- Bile acid metabolism: 3, 2
- Fatty acid biosynthesis: 3, 2
- Taurine and hypotaurine metabolism: 3, 6
- ROS detoxification: 3, 6
- Unassigned: 3, 5
- Atrazine degradation: 2, 2
- Biosynthesis of siderophore group nonribosomal peptides: 2, 5
- Diterpenoid biosynthesis: 2, 2
- Bile acid synthesis: 2, 9
- Limonene and pinene degradation: 2, 3
- CoA catabolism: 2, 3
- Isoquinoline alkaloid biosynthesis: 2, 2
- Others: 2, 3
- Xylene degradation: 1, 1
- Carbon fixation pathways in prokaryotes: 1, 4
- Glycine, serine and threonine metabolism: 1, 1
- Ether lipid metabolism: 1, 1
- C5-branched dibasic acid metabolism: 1, 2
- Nicotine degradation: 1, 1
- Heparan sulfate degradation: 1, 2
- tRNA Charging: 1, 2
- Glycosphingolipid metabolism: 1, 2
- Arachidonic acid metabolism: 1, 2
- Histone phosphorylation: 1, 3
- D-Arginine and D-ornithine metabolism: 1, 1
- Cyanoamino acid metabolism: 1, 2
- Oxidative phosphorylation: 1, 2
- Lipoate metabolism: 1, 2
- Phosphatidylinositol phosphate metabolism: 1, 1